One subsystem of Path2Models BMID000000140819, a genome-scale metabolic model of Rhodopseudomonas palustris (strain TIE-1): 1 reaction and 4 genes.
The model assigns no subsystems; reactions are grouped by the KEGG pathway of their KEGG reaction, so a group may be only a fragment of its pathway. Arrows are two-way because the pipeline did not curate directions.

1. Acetyl-CoA:carbon-dioxide ligase (ADP-forming), EC 6.4.1.2
   H(+) + malonyl-CoA(5-) + ADP + phosphate <=> acetyl-CoA(4-) + ATP + bicarbonate  (intracellular)
   Genes: Rpal_0074 or Rpal_0509 or Rpal_2713 or Rpal_2714
   KEGG R00742

Subsystem: Aflatoxin biosynthesis